adenine salvage in an organism or community that the file does not name
Subsystem of ec042 (PaulineGHG/aucomana), a genome-scale metabolic model of an organism or community that the file does not name. It holds 3 reactions and 4 genes.

reaction | equation | compartment | EC | gene rule | PMID
ADENINE-DEAMINASE-RXN: adenine deaminase | H+ + adenine + H2O => ammonium + hypoxanthine | cytosol | - | EC042_4018 | -
HYPOXANPRIBOSYLTRAN-RXN: xanthine phosphoribosyltransferase | hypoxanthine + 5-phospho-α-D-ribose 1-diphosphate => IMP + diphosphate | cytosol | - | (EC042_0299) or (EC042_0124) | -
ADENPRIBOSYLTRAN-RXN: adenine phosphoribosyltransferase | adenine + 5-phospho-α-D-ribose 1-diphosphate => AMP + diphosphate | cytosol | - | EC042_0507 | -